One subsystem of HalomonasModelFBC (EnuhBlaise/Halomonas-elongata-Genome-Scale-Model), a genome-scale metabolic model of Halomonas: 37 reactions and 42 genes.
The model file names no subsystems; reactions are grouped by the subsystem or pathway that their identifiers have in BiGG, VMH, KEGG or MetaCyc, so a group may be only a fragment of its pathway.

1. Acetylornithine deacetylase, EC 3.5.1.16
   N2-Acetyl-L-ornithine + H2O -> Acetate + Ornithine  (cytosol)
   Genes: fig_2745_489_peg_2358

2. Ornithine carbamoyltransferase, EC 2.1.3.3
   Carbamoyl phosphate + Ornithine <-> L-Citrulline + H+ + Phosphate  (cytosol)
   Genes: fig_2745_489_peg_2852

3. Argininosuccinate synthase, EC 6.3.4.5
   L-Aspartate + ATP + L-Citrulline -> AMP + N(omega)-(L-Arginino)succinate + H+ + Diphosphate  (cytosol)
   Genes: fig_2745_489_peg_2855

4. Argininosuccinate lyase, EC 4.3.2.1
   N(omega)-(L-Arginino)succinate <-> L-Arginine + Fumarate  (cytosol)
   Genes: fig_2745_489_peg_884

5. Arginine decarboxylase, EC 4.1.1.19
   L-Arginine + H+ -> Agmatine + CO2  (cytosol)
   Genes: fig_2745_489_peg_1135

6. L Arginine pyruvate transaminase, EC 2.6.1.84
   L-Arginine + Pyruvate <-> L-Alanine + 2-Oxoarginine  (cytosol)
   Genes: fig_2745_489_peg_2835

7. Oxoarginine decarboxylase, EC 4.1.1.75
   H+ + 2-Oxoarginine -> CO2 + 4-Guanidinobutanal  (cytosol)
   Genes: fig_2745_489_peg_2369

8. 4 Guanidinobutanoate, EC 1.2.1.54
   H2O + NAD+ + 4-Guanidinobutanal -> 2 H+ + NADH + 4 Guanidinobutanoate  (cytosol)
   Genes: fig_2745_489_peg_1464

9. 4-Guanidinobutanoate amidinohydrolase, EC 3.5.3.7
   H2O + 4 Guanidinobutanoate -> 4-Aminobutanoate + Urea  (cytosol)
   Genes: fig_2745_489_peg_2367

10. 4-aminobutyrate transaminase, EC 2.6.1.19
   4-Aminobutanoate + 2-Oxoglutarate -> L-Glutamate + Succinic semialdehyde  (cytosol)
   Genes: fig_2745_489_peg_1351 or fig_2745_489_peg_1839

11. N-acetylglutamate synthase, EC 2.3.1.1
   Acetyl-CoA + L-Glutamate -> N-Acetyl-L-glutamate + CoA + H+  (cytosol)
   Genes: fig_2745_489_peg_24 or fig_2745_489_peg_2642 or fig_2745_489_peg_3353

12. Acetylglutamate kinase, EC 2.7.2.8
   N-Acetyl-L-glutamate + ATP -> N-Acetyl-L-glutamyl 5-phosphate + ADP  (cytosol)
   Genes: fig_2745_489_peg_3426

13. N-acetyl-g-glutamyl-phosphate reductase, EC 1.2.1.38
   N-Acetyl-L-glutamate 5-semialdehyde + NADP+ + Phosphate <-> N-Acetyl-L-glutamyl 5-phosphate + H+ + NADPH  (cytosol)
   Genes: fig_2745_489_peg_2473

14. Acetylornithine transaminase, EC 2.6.1.11
   N2-Acetyl-L-ornithine + 2-Oxoglutarate <-> N-Acetyl-L-glutamate 5-semialdehyde + L-Glutamate  (cytosol)
   Genes: fig_2745_489_peg_258

15. N-acetylornithine deacetylase
   N-Acetyl-L-glutamate 5-semialdehyde + H2O -> Acetate + L-Glutamate 5-semialdehyde  (cytosol)
   Genes: fig_2745_489_peg_2358

16. L-glutamate 5-semialdehyde dehydratase (spontaneous)
   L-Glutamate 5-semialdehyde -> 1-Pyrroline-5-carboxylate + H+ + H2O  (cytosol)
   Genes: none (spontaneous)

17. 1-pyrroline-5-carboxylate dehydrogenase, EC 1.5.1.12
   1-Pyrroline-5-carboxylate + 2 H2O + NAD+ -> L-Glutamate + H+ + NADH  (cytosol)
   Genes: fig_2745_489_peg_3709 or fig_2745_489_peg_77

18. Glutamate 5-kinase, EC 2.7.2.11
   ATP + L-Glutamate -> ADP + L-Glutamate 5-phosphate  (cytosol)
   Genes: fig_2745_489_peg_2342

19. Glutamate-5-semialdehyde dehydrogenase, EC 1.2.1.41
   L-Glutamate 5-phosphate + H+ + NADPH -> L-Glutamate 5-semialdehyde + NADP+ + Phosphate  (cytosol)
   Genes: fig_2745_489_peg_1965

20. Pyrroline-5-carboxylate reductase, EC 1.5.1.2
   1-Pyrroline-5-carboxylate + 2 H+ + NADPH -> NADP+ + L-Proline  (cytosol)
   Genes: fig_2745_489_peg_1003

21. Proline dehydrogenase, EC 1.5.99.8
   FAD + L-Proline -> 1-Pyrroline-5-carboxylate + FADH2 + H+  (cytosol)
   Genes: fig_2745_489_peg_3709

22. Succinate-semialdehyde dehydrogenase (NAD), EC 1.2.1.24
   H2O + NAD+ + Succinic semialdehyde -> 2 H+ + NADH + Succinate  (cytosol)
   Genes: fig_2745_489_peg_3471 or fig_2745_489_peg_97

23. Succinate-semialdehyde dehydrogenase (NADP), EC 1.2.1.79
   H2O + NADP+ + Succinic semialdehyde -> 2 H+ + NADPH + Succinate  (cytosol)
   Genes: fig_2745_489_peg_1352 or fig_2745_489_peg_3471 or fig_2745_489_peg_97

24. Arginine succinyltransferase, EC 2.3.1.109
   L-Arginine + Succinyl-CoA -> CoA + H+ + N2-Succinyl-L-arginine  (cytosol)
   Genes: fig_2745_489_peg_256 or fig_2745_489_peg_257

25. Succinylarginine dihydrolase, EC 3.5.3.23
   2 H+ + 2 H2O + N2-Succinyl-L-arginine -> CO2 + 2 Ammonium + N2-Succinyl-L-ornithine  (cytosol)
   Genes: fig_2745_489_peg_254 or fig_2745_489_peg_258

26. Succinylornithine transaminase, EC 2.6.1.81
   2-Oxoglutarate + N2-Succinyl-L-ornithine -> L-Glutamate + N2-Succinyl-L-glutamate 5-semialdehyde  (cytosol)
   Genes: fig_2745_489_peg_258

27. Succinylglutamic semialdehyde dehydrogenase, EC 1.2.1.71
   H2O + NAD+ + N2-Succinyl-L-glutamate 5-semialdehyde -> 2 H+ + NADH + N2-Succinyl-L-glutamate  (cytosol)
   Genes: fig_2745_489_peg_255

28. Succinylglutamate desuccinylase, EC 3.5.1.96
   H2O + N2-Succinyl-L-glutamate -> L-Glutamate + Succinate  (cytosol)
   Genes: fig_2745_489_peg_87

29. Ornithine cyclodeaminase, EC 4.3.1.12
   Ornithine -> Ammonium + L-Proline  (cytosol)
   Genes: fig_2745_489_peg_2697 or fig_2745_489_peg_655

30. Adenosylmethionine decarboxylase, EC 4.1.1.50
   S-Adenosyl-L-methionine + H+ -> S-Adenosylmethioninamine + CO2  (cytosol)
   Genes: fig_2745_489_peg_3217

31. Spermidine synthase, EC 2.5.1.16
   S-Adenosylmethioninamine + Putrescine -> 5-Methylthioadenosine + H+ + Spermidine  (cytosol)
   Genes: fig_2745_489_peg_813

32. Methylthioadenosine nucleosidase, EC 3.2.2.9
   5-Methylthioadenosine + H2O -> 5-Methylthio-D-ribose + Adenine  (cytosol)
   Genes: fig_2745_489_peg_1702 or fig_2745_489_peg_177

33. Aminopeptidase (pro-gly)
   H2O + L-Prolinylglycine -> Glycine + L-Proline  (cytosol)
   Genes: fig_2745_489_peg_1116 or fig_2745_489_peg_2257 or fig_2745_489_peg_3756

34. Arginine decarboxylase, EC 4.1.1.19
   L-Arginine + H+ -> Agmatine + CO2  (periplasm)
   Genes: fig_2745_489_peg_1135

35. Carbamoyl-phosphate synthase (glutamine-hydrolysing), EC 6.3.5.5
   2 ATP + L-Glutamine + H2O + Bicarbonate -> 2 ADP + Carbamoyl phosphate + L-Glutamate + 2 H+ + Phosphate  (cytosol)
   Genes: fig_2745_489_peg_967 or fig_2745_489_peg_968 or (fig_2745_489_peg_967 and fig_2745_489_peg_968)

36. Putrescine Transaminase, EC 2.6.1.82
   2-Oxoglutarate + Putrescine -> 4-Aminobutanal + L-Glutamate  (cytosol)

37. Aminobutyraldehyde dehydrogenase, EC 1.2.1.3
   4-Aminobutanal + H2O + NAD+ -> 4-Aminobutanoate + 2 H+ + NADH  (cytosol)
   Genes: fig_2745_489_peg_836

Subsystem: Arginine and proline metabolism